Lactobacillus brevis strain SRCM101174 (Tjmoutinho/Lactobacillus): One carbon pool by folate
Organism: Levilactobacillus brevis
8 reactions and 5 genes.
The model file names no subsystems; reactions are grouped by the subsystem or pathway that their identifiers have in BiGG, VMH, KEGG or MetaCyc, so a group may be only a fragment of its pathway.

1. 5,10-methylenetetrahydrofolate:NADP+ oxidoreductase (rxn00907_c), EC 1.5.1.5
   NADP + 5-10-Methylenetetrahydrofolate ⇌ NADPH + 5-10-Methenyltetrahydrofolate  (cytosol)
   Genes: 1580__SBML_DOT~SBML_DOT__peg_._1083 and 1580__SBML_DOT~SBML_DOT__peg_._1083

2. 5,10-Methenyltetrahydrofolate 5-hydrolase(decyclizing) (rxn01211_c), EC 3.5.4.9
   H2O + 5-10-Methenyltetrahydrofolate ⇌ H+ + 10-Formyltetrahydrofolate  (cytosol)
   Genes: 1580__SBML_DOT~SBML_DOT__peg_._1229 or (1580__SBML_DOT~SBML_DOT__peg_._1083 and 1580__SBML_DOT~SBML_DOT__peg_._1083)

3. Formate:tetrahydrofolate ligase (ADP-forming) (rxn00690_c), EC 6.3.4.3
   ATP + Formate + Tetrahydrofolate ⇌ ADP + Phosphate + 10-Formyltetrahydrofolate  (cytosol)
   Genes: 1580__SBML_DOT~SBML_DOT__peg_._1229

4. 5-Formyltetrahydrofolate:L-glutamate N-formiminotransferase (rxn02283_c), EC 2.1.2.5
   L-Glutamate + 5-Formyltetrahydrofolate ⇌ H+ + Tetrahydrofolate + N-Formyl-L-glutamate  (cytosol)
   Genes: 1580__SBML_DOT~SBML_DOT__peg_._1096

5. 5,6,7,8-Tetrahydrofolate:NADP+ oxidoreductase (rxn00686_c), EC 1.5.1.3
   NADP + Tetrahydrofolate ⇌ NADPH + H+ + Dihydrofolate  (cytosol)
   Genes: 1580__SBML_DOT~SBML_DOT__peg_._1281

6. Dihydrofolate:NADP+ oxidoreductase (rxn01602_c), EC 1.5.1.3
   NADP + Dihydrofolate ⇌ NADPH + H+ + Folate  (cytosol)
   Genes: 1580__SBML_DOT~SBML_DOT__peg_._1281

7. 5-Formyltetrahydrofolate cyclo-ligase (ADP-forming) (rxn01653_c), EC 6.3.3.2
   ATP + 5-Formyltetrahydrofolate → ADP + Phosphate + 5-10-Methenyltetrahydrofolate  (cytosol)
   Genes: 1580__SBML_DOT~SBML_DOT__peg_._1062

8. 5-methyltetrahydrofolate:NADP+ oxidoreductase (rxn00910_c), EC 1.5.1.20
   NADPH + H+ + 5-10-Methylenetetrahydrofolate → NADP + 5-Methyltetrahydrofolate  (cytosol)